One subsystem of SR_RA_Cellulose (itsamit/BovineGut), a genome-scale metabolic model of an organism or community that the file does not name: 98 reactions and 70 genes.
The model file names no subsystems; reactions are grouped by the subsystem or pathway that their identifiers have in BiGG, VMH, KEGG or MetaCyc, so a group may be only a fragment of its pathway.

1. ATP phosphohydrolase (protein-secreting), EC 3.6.1.15, 3.6.1.3, 3.6.1.5
   ATP + H2O => ADP + Phosphate + H+  (c0sr)
   Genes: fig|6666666.1104745.peg.2037

2. guanosine 3 5 bisdiphosphate 3 diphosphohydrolase, EC 3.1.7.2
   Guanosine 3',5'-bis(diphosphate) + H2O => PPi + GDP  (c0sr)
   Genes: fig|6666666.1104745.peg.2283

3. ATP:AMP phosphotransferase, EC 2.7.4.3
   ATP + AMP + H+ <=> 2 ADP  (c0sr)
   Genes: fig|6666666.1104745.peg.1660

4. 2'-Deoxyguanosine 5'-monophosphate phosphohydrolase, EC 3.1.3.5
   dGMP + H2O => Deoxyguanosine + Phosphate  (c0sr)
   Genes: fig|6666666.1104745.peg.1240

5. Deoxyguanosine:orthophosphate ribosyltransferase, EC 2.4.2.1, 2.4.2.4
   Phosphate + Deoxyguanosine <=> Guanine + deoxyribose-1-phosphate  (c0sr)
   Genes: fig|6666666.1104745.peg.1167

6. guanosine phosphate alpha D ribosyltransferase, EC 2.4.2.1, 2.4.2.15
   Phosphate + Guanosine <=> Guanine + Ribose 1-phosphate  (c0sr)
   Genes: fig|6666666.1104745.peg.1167

7. GMP diphosphate 5 phospho alpha D ribosyltransferase, EC 2.4.2.22, 2.4.2.7, 2.4.2.8
   PRPP + Guanine => PPi + H+ + GMP  (c0sr)
   Genes: fig|6666666.1104745.peg.1193

8. Guanosine 5'-monophosphate phosphohydrolase, EC 3.1.3.5
   GMP + H2O => Phosphate + Guanosine  (c0sr)
   Genes: fig|6666666.1104745.peg.1240

9. ATP GMP phosphotransferase, EC 2.7.4.8
   ATP + H+ + GMP <=> ADP + GDP  (c0sr)
   Genes: fig|6666666.1104745.peg.632 or fig|6666666.1104745.peg.632

10. inosine phosphate alpha D ribosyltransferase, EC 2.4.2.1, 2.4.2.15
   Inosine + Phosphate <=> Ribose 1-phosphate + HYXN  (c0sr)
   Genes: fig|6666666.1104745.peg.1167

11. IMP diphosphate phospho D ribosyltransferase, EC 2.4.2.8
   PRPP + HYXN => IMP + PPi + H+  (c0sr)
   Genes: fig|6666666.1104745.peg.1193

12. IMP:L-aspartate ligase (GDP-forming), EC 6.3.4.4
   GTP + L-Aspartate + IMP => Phosphate + GDP + 2 H+ + Adenylosuccinate  (c0sr)
   Genes: fig|6666666.1104745.peg.1767

13. N6 1 2 dicarboxyethylAMP AMP lyase fumarate forming, EC 4.3.2.2
   Adenylosuccinate <=> AMP + Fumarate  (c0sr)
   Genes: fig|6666666.1104745.peg.1768 or fig|6666666.1104745.peg.1768

14. 1 5 Phosphoribosyl 5 amino 4 N succinocarboxamide imidazole AMP lyase, EC 4.3.2.2
   SAICAR <=> H+ + Fumarate + AICAR  (c0sr)
   Genes: fig|6666666.1104745.peg.1768 or fig|6666666.1104745.peg.1768

15. 10 Formyltetrahydrofolate 5 phosphoribosyl 5 amino 4 imidazolecarboxamide formyltransferase, EC 2.1.2.3
   10-Formyltetrahydrofolate + AICAR <=> Tetrahydrofolate + FAICAR  (c0sr)
   Genes: (fig|6666666.1104745.peg.1618 or fig|6666666.1104745.peg.1963) and (fig|6666666.1104745.peg.1618)

16. 10 Formyltetrahydrofolate 5 phosphoribosylglycinamide formyltransferase, EC 2.1.2.2
   10-Formyltetrahydrofolate + GAR <=> H+ + Tetrahydrofolate + N-Formyl-GAR  (c0sr)
   Genes: fig|6666666.1104745.peg.1619 or fig|6666666.1104745.peg.1619

17. 5 Phosphoribosylformylglycinamide L glutamine amido ligase ADP forming, EC 6.3.5.3
   H2O + ATP + L-Glutamine + N-Formyl-GAR => ADP + Phosphate + L-Glutamate + H+ + 5'-Phosphoribosylformylglycinamidine  (c0sr)
   Genes: (fig|6666666.1104745.peg.883) and (fig|6666666.1104745.peg.883) and unknown gene

18. 2 Formamido N1 5 phosphoribosylacetamidine cyclo ligase ADP forming, EC 6.3.3.1
   5'-Phosphoribosylformylglycinamidine + ATP <=> AIR + ADP + Phosphate + H+  (c0sr)
   Genes: fig|6666666.1104745.peg.1620 or fig|6666666.1104745.peg.1620

19. 1-(5-Phospho-D-ribosyl)-5-amino-4-imidazolecarboxylate carboxy-lyase, EC 4.1.1.21
   H+ + 5'-Phosphoribosyl-4-carboxy-5-aminoimidazole <=> CO2 + AIR  (c0sr)

20. IMP 1,2-hydrolase (decyclizing), EC 2.1.2.3, 3.5.4.10
   H2O + IMP <=> FAICAR  (c0sr)
   Genes: (fig|6666666.1104745.peg.1618 or fig|6666666.1104745.peg.1963) and (fig|6666666.1104745.peg.1618)

21. Inosine 5'-monophosphate phosphohydrolase, EC 3.1.3.5, 3.1.3.99
   H2O + IMP => Phosphate + Inosine  (c0sr)
   Genes: fig|6666666.1104745.peg.1240

22. IMP:NAD+ oxidoreductase, EC 1.1.1.205
   H2O + NAD + IMP <=> NADH + H+ + XMP  (c0sr)
   Genes: fig|6666666.1104745.peg.976

23. Xanthosine 5'-phosphate phosphohydrolase, EC 3.1.3.5
   H2O + XMP => Phosphate + Xanthosine  (c0sr)
   Genes: fig|6666666.1104745.peg.1240

24. Xanthosine:orthophosphate ribosyltransferase, EC 2.4.2.-, 2.4.2.1
   Phosphate + Xanthosine <=> XAN + Ribose 1-phosphate  (c0sr)
   Genes: fig|6666666.1104745.peg.1167

25. XMP:pyrophosphate phosphoribosyltransferase, EC 2.4.2.22, 2.4.2.8
   PRPP + XAN => XMP + PPi + H+  (c0sr)
   Genes: fig|6666666.1104745.peg.1193 or fig|6666666.1104745.peg.2648

26. Adenosine phosphate alpha D ribosyltransferase, EC 2.4.2.1
   Phosphate + Adenosine <=> Adenine + Ribose 1-phosphate  (c0sr)
   Genes: fig|6666666.1104745.peg.1167

27. Adenosine ribohydrolase, EC 3.2.2.1, 3.2.2.7, 3.2.2.8
   Adenosine + H2O <=> D-Ribose + Adenine  (c0sr)
   Genes: fig|6666666.1104745.peg.2536

28. AMP diphosphate phospho D ribosyltransferase, EC 2.4.2.7, 2.4.2.8
   PRPP + Adenine => PPi + AMP + H+  (c0sr)
   Genes: fig|6666666.1104745.peg.2538

29. Deoxyadenosine:orthophosphate ribosyltransferase, EC 2.4.2.1
   Deoxyadenosine + Phosphate <=> Adenine + deoxyribose-1-phosphate  (c0sr)
   Genes: fig|6666666.1104745.peg.1167

30. Deoxyinosine:orthophosphate ribosyltransferase, EC 2.4.2.1, 2.4.2.4
   Deoxyinosine + Phosphate <=> HYXN + deoxyribose-1-phosphate  (c0sr)
   Genes: fig|6666666.1104745.peg.1167

31. urate 3 ribonucleoside phosphate D ribosyltransferase, EC 2.4.2.16
   Urate-3-ribonucleoside + Phosphate <=> Urate + Ribose 1-phosphate  (c0sr)
   Genes: fig|6666666.1104745.peg.2584

32. 2 Deoxyguanosine 5 triphosphate oxydized thioredoxin 2 oxidoreductase, EC 1.17.4.2
   GTP + trdrd => dGTP + H2O + trdox  (c0sr)
   Genes: fig|6666666.1104745.peg.2367 or fig|6666666.1104745.peg.2579

33. ATP dGDP phosphotransferase, EC 2.7.4.6
   ATP + dGDP <=> ADP + dGTP  (c0sr)
   Genes: fig|6666666.1104745.peg.2460

34. 5 phosphoribosylamine diphosphate phospho alpha D ribosyltransferase glutamate amidating, EC 2.4.2.14
   H2O + L-Glutamine + PRPP => 5-Phosphoribosylamine + PPi + L-Glutamate + H+  (c0sr)
   Genes: fig|6666666.1104745.peg.1621 or fig|6666666.1104745.peg.1242

35. 5-Phospho-D-ribosylamine:glycine ligase (ADP-forming), EC 6.3.4.13
   ATP + Glycine + 5-Phosphoribosylamine => ADP + Phosphate + H+ + GAR  (c0sr)
   Genes: fig|6666666.1104745.peg.1617

36. ATP GDP phosphotransferase, EC 2.7.4.6
   ATP + GDP <=> ADP + GTP  (c0sr)
   Genes: fig|6666666.1104745.peg.2460

37. Adenosine 5'-monophosphate phosphohydrolase, EC 3.1.3.5
   H2O + AMP => Phosphate + Adenosine  (c0sr)
   Genes: fig|6666666.1104745.peg.1240

38. ATP:adenosine 5'-phosphotransferase, EC 2.7.1.20, 2.7.1.74
   ATP + Adenosine <=> ADP + AMP + H+  (c0sr)
   Genes: fig|6666666.1104745.peg.914

39. ATP:(d)GMP phosphotransferase, EC 2.7.4.12, 2.7.4.8
   ATP + H+ + dGMP <=> dGDP + ADP  (c0sr)
   Genes: fig|6666666.1104745.peg.632 or fig|6666666.1104745.peg.632

40. 1 5 Phosphoribosyl 5 amino 4 carboxyimidazole L aspartate ligase ADP forming, EC 6.3.2.6
   5'-Phosphoribosyl-4-carboxy-5-aminoimidazole + ATP + L-Aspartate => SAICAR + ADP + Phosphate + H+  (c0sr)
   Genes: fig|6666666.1104745.peg.1623 or fig|6666666.1104745.peg.1620

41. ATP IDP phosphotransferase, EC 2.7.4.6
   ATP + IDP <=> ADP + ITP  (c0sr)
   Genes: fig|6666666.1104745.peg.2460

42. ADPribose ribophosphohydrolase, EC 3.6.1.-, 3.6.1.13, 3.6.1.21
   ADPribose + H2O => AMP + 2 H+ + ribose-5-phosphate  (c0sr)
   Genes: fig|6666666.1104745.peg.423

43. Ureidoglycine aminohydrolase, EC 3.5.3.-, 3.5.3.26
   Ureidoglycine + H2O <=> Ureidoglycolate + NH3  (c0sr)
   Genes: fig|6666666.1104745.peg.690

44. ATP:sulfate adenylyltransferase, EC 2.7.7.4
   ATP + Sulfate <=> PPi + APS  (c0sr)
   Genes: fig|6666666.1104745.peg.1298 or fig|6666666.1104745.peg.1297 or fig|6666666.1104745.peg.174

45. ATP:adenylylsulfate 3'-phosphotransferase, EC 2.7.1.25
   ATP + APS <=> 3-phosphoadenylylsulfate + ADP + H+  (c0sr)
   Genes: fig|6666666.1104745.peg.1297

46. ATP GTP 3 diphosphotransferase, EC 2.7.6.5
   ATP + GTP <=> Guanosine 5'-triphosphate,3'-diphosphate + AMP + 2 H+  (c0sr)
   Genes: fig|6666666.1104745.peg.2283

47. Urea amidohydrolase, EC 3.5.1.5
   H2O + 2 H+ + Urea => CO2 + 2 NH3  (c0sr)
   Genes: fig|6666666.1104745.peg.689

48. ATP dAMP phosphotransferase, EC 2.7.4.11, 2.7.4.3
   dAMP + ATP + H+ <=> ADP + dADP  (c0sr)
   Genes: fig|6666666.1104745.peg.1660

49. ATP dADP phosphotransferase, EC 2.7.4.6
   ATP + dADP <=> ADP + dATP  (c0sr)
   Genes: fig|6666666.1104745.peg.2460

50. 2'-Deoxyadenosine 5'-monophosphate phosphohydrolase, EC 3.1.3.5
   H2O + dAMP => Phosphate + Deoxyadenosine  (c0sr)
   Genes: fig|6666666.1104745.peg.1240

51. 5-Hydroxyisourate amidohydrolase, EC 3.5.2.17
   H2O + 5-Hydroxyisourate => H+ + 5-Hydroxy-2-oxo-4-ureido-2,5-dihydro-1H-imidazole-5-carboxylate  (c0sr)
   Genes: fig|6666666.1104745.peg.2841

52. rxn04457
   5-Hydroxy-2-oxo-4-ureido-2,5-dihydro-1H-imidazole-5-carboxylate => (R)-Allantoin + CO2  (c0sr)
   Genes: unknown gene

53. 2 Deoxyadenosine 5 triphosphate oxydized thioredoxin 2 oxidoreductase, EC 1.17.4.2
   ATP + trdrd => H2O + dATP + trdox  (c0sr)
   Genes: fig|6666666.1104745.peg.2367 or fig|6666666.1104745.peg.2579

54. rxn03323, EC 3.5.3.-
   5-Ureido-4-imidazole carboxylate + H2O + 2 H+ <=> 5-Amino-4-imidazole carboxylate + CO2 + NH3  (c0sr)
   Genes: fig|6666666.1104745.peg.690

55. guanosine 3 5 bisdiphosphate 3 diphosphohydrolase, EC 3.1.7.2
   Guanosine 3',5'-bis(diphosphate) + H2O => GDP + PPi  (c0ra)
   Genes: fig|6666666.1104744.peg.2756 or fig|6666666.1104744.peg.3107 or fig|6666666.1104744.peg.1816

56. ATP:AMP phosphotransferase, EC 2.7.4.3
   ATP + AMP + H+ <=> 2 ADP  (c0ra)
   Genes: fig|6666666.1104744.peg.64

57. 2 Deoxyguanosine 5 triphosphate oxydized thioredoxin 2 oxidoreductase, EC 1.17.4.2
   GTP + trdrd => dGTP + H2O + trdox  (c0ra)
   Genes: fig|6666666.1104744.peg.2009 or fig|6666666.1104744.peg.2029 or fig|6666666.1104744.peg.1531 or fig|6666666.1104744.peg.3427

58. 5 phosphoribosylamine diphosphate phospho alpha D ribosyltransferase glutamate amidating, EC 2.4.2.14
   H2O + L-Glutamine + PRPP => 5-Phosphoribosylamine + PPi + L-Glutamate + H+  (c0ra)
   Genes: fig|6666666.1104744.peg.279 or fig|6666666.1104744.peg.4255 or fig|6666666.1104744.peg.1866

59. 5-Phospho-D-ribosylamine:glycine ligase (ADP-forming), EC 6.3.4.13
   ATP + Glycine + 5-Phosphoribosylamine => ADP + Phosphate + H+ + GAR  (c0ra)
   Genes: fig|6666666.1104744.peg.287

60. 10 Formyltetrahydrofolate 5 phosphoribosylglycinamide formyltransferase, EC 2.1.2.2
   10-Formyltetrahydrofolate + GAR <=> H+ + Tetrahydrofolate + N-Formyl-GAR  (c0ra)
   Genes: fig|6666666.1104744.peg.285 or fig|6666666.1104744.peg.285

61. 10 Formyltetrahydrofolate 5 phosphoribosyl 5 amino 4 imidazolecarboxamide formyltransferase, EC 2.1.2.3
   10-Formyltetrahydrofolate + AICAR <=> Tetrahydrofolate + FAICAR  (c0ra)
   Genes: (fig|6666666.1104744.peg.291) and (fig|6666666.1104744.peg.297)

62. IMP 1,2-hydrolase (decyclizing), EC 2.1.2.3, 3.5.4.10
   H2O + IMP <=> FAICAR  (c0ra)
   Genes: (fig|6666666.1104744.peg.297) and (fig|6666666.1104744.peg.291)

63. 5 Phosphoribosylformylglycinamide L glutamine amido ligase ADP forming, EC 6.3.5.3
   H2O + ATP + L-Glutamine + N-Formyl-GAR => ADP + Phosphate + L-Glutamate + H+ + 5'-Phosphoribosylformylglycinamidine  (c0ra)
   Genes: (fig|6666666.1104744.peg.1891) and unknown gene and (fig|6666666.1104744.peg.1891)

64. 2 Formamido N1 5 phosphoribosylacetamidine cyclo ligase ADP forming, EC 6.3.3.1
   5'-Phosphoribosylformylglycinamidine + ATP <=> AIR + ADP + Phosphate + H+  (c0ra)
   Genes: fig|6666666.1104744.peg.280 or fig|6666666.1104744.peg.280

65. 1-(5-Phospho-D-ribosyl)-5-amino-4-imidazolecarboxylate carboxy-lyase, EC 4.1.1.21
   H+ + 5'-Phosphoribosyl-4-carboxy-5-aminoimidazole <=> CO2 + AIR  (c0ra)

66. ATP:(d)GMP phosphotransferase, EC 2.7.4.12, 2.7.4.8
   dGMP + ATP + H+ <=> dGDP + ADP  (c0ra)
   Genes: fig|6666666.1104744.peg.1963 or fig|6666666.1104744.peg.1963

67. guanosine phosphate alpha D ribosyltransferase, EC 2.4.2.1, 2.4.2.15
   Phosphate + Guanosine <=> Guanine + Ribose 1-phosphate  (c0ra)
   Genes: fig|6666666.1104744.peg.3000

68. GMP diphosphate 5 phospho alpha D ribosyltransferase, EC 2.4.2.22, 2.4.2.7, 2.4.2.8
   PRPP + Guanine => PPi + H+ + GMP  (c0ra)
   Genes: fig|6666666.1104744.peg.1276

69. ATP GMP phosphotransferase, EC 2.7.4.8
   ATP + H+ + GMP <=> ADP + GDP  (c0ra)
   Genes: fig|6666666.1104744.peg.1963 or fig|6666666.1104744.peg.1963

70. Deoxyguanosine:orthophosphate ribosyltransferase, EC 2.4.2.1, 2.4.2.4
   Deoxyguanosine + Phosphate <=> Guanine + deoxyribose-1-phosphate  (c0ra)
   Genes: fig|6666666.1104744.peg.3000

71. Guanine aminohydrolase, EC 3.5.4.3
   H2O + H+ + Guanine => NH3 + XAN  (c0ra)
   Genes: fig|6666666.1104744.peg.1470 or fig|6666666.1104744.peg.1683

72. XMP:pyrophosphate phosphoribosyltransferase, EC 2.4.2.22, 2.4.2.8
   XAN + PRPP => PPi + H+ + XMP  (c0ra)
   Genes: fig|6666666.1104744.peg.1276

73. Xanthosine-5'-phosphate:L-glutamine amido-ligase (AMP-forming), EC 6.3.5.2
   XMP + H2O + ATP + L-Glutamine => GMP + PPi + AMP + L-Glutamate + 3 H+  (c0ra)
   Genes: fig|6666666.1104744.peg.3465

74. IMP:NAD+ oxidoreductase, EC 1.1.1.205
   H2O + NAD + IMP <=> NADH + H+ + XMP  (c0ra)
   Genes: fig|6666666.1104744.peg.3466

75. Xanthosine:orthophosphate ribosyltransferase, EC 2.4.2.-, 2.4.2.1
   Phosphate + Xanthosine <=> XAN + Ribose 1-phosphate  (c0ra)
   Genes: fig|6666666.1104744.peg.3000 or fig|6666666.1104744.peg.2850

76. inosine phosphate alpha D ribosyltransferase, EC 2.4.2.1, 2.4.2.15
   Inosine + Phosphate <=> Ribose 1-phosphate + HYXN  (c0ra)
   Genes: fig|6666666.1104744.peg.3000

77. IMP diphosphate phospho D ribosyltransferase, EC 2.4.2.8
   HYXN => IMP + H+  (c0ra)
   Genes: fig|6666666.1104744.peg.1276

78. IMP:L-aspartate ligase (GDP-forming), EC 6.3.4.4
   GTP + L-Aspartate + IMP => Phosphate + GDP + 2 H+ + Adenylosuccinate  (c0ra)
   Genes: fig|6666666.1104744.peg.1917

79. N6 1 2 dicarboxyethylAMP AMP lyase fumarate forming, EC 4.3.2.2
   Adenylosuccinate <=> Fumarate + AMP  (c0ra)
   Genes: fig|6666666.1104744.peg.3177 or fig|6666666.1104744.peg.3177

80. 1 5 Phosphoribosyl 5 amino 4 N succinocarboxamide imidazole AMP lyase, EC 4.3.2.2
   SAICAR <=> H+ + Fumarate + AICAR  (c0ra)
   Genes: fig|6666666.1104744.peg.3177 or fig|6666666.1104744.peg.3177

81. Deoxyinosine:orthophosphate ribosyltransferase, EC 2.4.2.1, 2.4.2.4
   Deoxyinosine + Phosphate <=> HYXN + deoxyribose-1-phosphate  (c0ra)
   Genes: fig|6666666.1104744.peg.3000

82. Deoxyadenosine:orthophosphate ribosyltransferase, EC 2.4.2.1
   Deoxyadenosine + Phosphate <=> deoxyribose-1-phosphate + Adenine  (c0ra)
   Genes: fig|6666666.1104744.peg.3000

83. AMP diphosphate phospho D ribosyltransferase, EC 2.4.2.7, 2.4.2.8
   PRPP + Adenine <=> PPi + AMP + H+  (c0ra)
   Genes: fig|6666666.1104744.peg.1279

84. Adenosine phosphate alpha D ribosyltransferase, EC 2.4.2.1
   Adenosine + Phosphate <=> Adenine + Ribose 1-phosphate  (c0ra)
   Genes: fig|6666666.1104744.peg.3000

85. 1 5 Phosphoribosyl 5 amino 4 carboxyimidazole L aspartate ligase ADP forming, EC 6.3.2.6
   5'-Phosphoribosyl-4-carboxy-5-aminoimidazole + ATP + L-Aspartate => SAICAR + ADP + Phosphate + H+  (c0ra)
   Genes: fig|6666666.1104744.peg.278 or fig|6666666.1104744.peg.280

86. ADPribose ribophosphohydrolase, EC 3.6.1.-, 3.6.1.13, 3.6.1.21
   ADPribose + H2O => ribose-5-phosphate + AMP + 2 H+  (c0ra)
   Genes: fig|6666666.1104744.peg.3283 or fig|6666666.1104744.peg.2508 or fig|6666666.1104744.peg.3390

87. ATP GTP 3 diphosphotransferase, EC 2.7.6.5
   ATP + GTP <=> Guanosine 5'-triphosphate,3'-diphosphate + AMP + 2 H+  (c0ra)
   Genes: fig|6666666.1104744.peg.3107 or fig|6666666.1104744.peg.1816 or fig|6666666.1104744.peg.2756 or fig|6666666.1104744.peg.4071

88. Urea amidohydrolase, EC 3.5.1.5
   H2O + 2 H+ + Urea => CO2 + 2 NH3  (c0ra)
   Genes: unknown gene and (fig|6666666.1104744.peg.1095) and unknown gene

89. ATP dAMP phosphotransferase, EC 2.7.4.11, 2.7.4.3
   dAMP + ATP + H+ <=> ADP + dADP  (c0ra)
   Genes: fig|6666666.1104744.peg.64

90. 5-Hydroxyisourate amidohydrolase, EC 3.5.2.17
   H2O + 5-Hydroxyisourate => H+ + 5-Hydroxy-2-oxo-4-ureido-2,5-dihydro-1H-imidazole-5-carboxylate  (c0ra)
   Genes: fig|6666666.1104744.peg.3113

91. rxn04457
   5-Hydroxy-2-oxo-4-ureido-2,5-dihydro-1H-imidazole-5-carboxylate => (R)-Allantoin + CO2  (c0ra)
   Genes: unknown gene

92. Deoxyadenosine aminohydrolase, EC 3.5.4.4
   H2O + H+ + Deoxyadenosine => NH3 + Deoxyinosine  (c0ra)
   Genes: fig|6666666.1104744.peg.1470 or fig|6666666.1104744.peg.1683

93. 2 Deoxyadenosine 5 triphosphate oxydized thioredoxin 2 oxidoreductase, EC 1.17.4.2
   ATP + trdrd => H2O + dATP + trdox  (c0ra)
   Genes: fig|6666666.1104744.peg.2009 or fig|6666666.1104744.peg.3427 or fig|6666666.1104744.peg.2029 or fig|6666666.1104744.peg.1531

94. Adenosine 5'-monophosphate phosphohydrolase, EC 3.1.3.5
   H2O + AMP => Phosphate + Adenosine  (c0ra) Closed in the default model.

95. ATP:adenosine 5'-phosphotransferase, EC 2.7.1.20, 2.7.1.74
   ATP + Adenosine <=> ADP + AMP + H+  (c0ra)
   Genes: fig|6666666.1104744.peg.4286

96. Adenosine aminohydrolase, EC 3.5.4.4
   H2O + H+ + Adenosine => NH3 + Inosine  (c0ra)
   Genes: fig|6666666.1104744.peg.1470 or fig|6666666.1104744.peg.1683 Closed in the default model.

97. ATP diphosphohydrolase (diphosphate-forming), EC 3.6.1.8
   H2O + ATP <=> PPi + AMP + 2 H+  (c0ra)

98. ATP:carbamate phosphotransferase, EC 2.7.2.2
   ATP + CO2 + NH3 <=> ADP + 2 H+ + Carbamoylphosphate  (c0ra)

Subsystem: Purine metabolism